MegaModel for ASV04297 from 2 GCFs (ModelSEED/ProjectNotebooks), a genome-scale metabolic model of an organism or community that the file does not name: subsystems with one or two reactions
The model file names no subsystems; reactions are grouped by the subsystem or pathway that their identifiers have in BiGG, VMH, KEGG or MetaCyc, so a group may be only a fragment of its pathway.

Purine catabolism
1. 5aizc decarboxylase, EC 4.1.1.21
   5-amino-1-(5-phospho-D-ribosyl)imidazole-4-carboxylate + H+ → 5-amino-1-(5-phospho-D-ribosyl)imidazole + CO2  (cytosol)
   Genes: ((AYP72_RS04015 or AYP72_RS02710) and AYP72_RS04010) or AYP72_RS04015 or AYP72_RS02710 or AYP72_RS04010

Energy Production and Conversion
1. Salicin 6 phosphate glucohydrolase, EC 3.2.1.86
   H2O + Salicin 6-phosphate → beta-D-glucose 6-phosphate + 2-(Hydroxymethyl)phenol  (cytosol)
   Genes: AYP72_RS08970 or AYP72_RS07530 or AYP72_RS04250
2. pyruvatethiamin diphosphate acetaldehydetransferase, EC 2.2.1.6
   Thiamine diphosphate + H+ + Pyruvate → Hydroxy ethyl Thiamin diphosphate + CO2  (cytosol)
   Genes: AYP72_RS02915 or (AYP72_RS04365 and AYP72_RS04360)

Pentose and glucuronate interconversions
1. L-arabinitol:NADP oxidoreductase, EC 1.1.1.21
   L-arabinitol + NADP+ ⇌ L-arabinose + H+ + NADPH  (cytosol)
   Genes: AYP72_RS09835 or AYP72_RS04085

Carbohydrate Metabolism
1. acetolactate decarboxylase, EC 4.1.1.5
   (S)-2-Acetolactate + H+ → (R)-Acetoin + CO2  (cytosol)
   Genes: AYP72_RS02910

Aminosugars metabolism
1. Hexosaminidase, EC 3.2.1.52
   N,N-diacetylchitobiose + H2O ⇌ 2 N-acetyl-D-glucosamine  (cytosol)
   Genes: AYP72_RS07700
2. UDP-N-Acetylglucosamine 4-Epimerase, EC 5.1.3.7
   UDP-N-acetyl-alpha-D-glucosamine(2-) ⇌ UDP-N-acetyl-D-galactosamine(2-)  (cytosol)
   Genes: AYP72_RS04705 or AYP72_RS07590

Stickland Reaction
1. D-alanine transaminase, EC 2.6.1.21
   2-Oxoglutarate + D-alanine ⇌ D-Glutamate + Pyruvate  (cytosol)
   Genes: AYP72_RS07620

Ubiquinone and other terpenoid-quinone biosynthesis
1. S-adenosylmethione:2-demthylmenaquinone methyltransferase (menaquinone 7), reversed, EC 2.1.1.163
   Menaquinone 7 + S-Adenosyl-L-homocysteine + H+ → 2-Demethylmenaquinone 7 + S-Adenosyl-L-methionine  (cytosol)

Ubiquinone Biosynthesis
1. S-adenosylmethione:2-demthylmenaquinone methyltransferase (menaquinone 8)
   2-Demethylmenaquinone 8 + S-Adenosyl-L-methionine → Menaquinone 8 + S-Adenosyl-L-homocysteine + H+  (cytosol)

Respiration
1. ATP synthase (four protons for one ATP), EC 3.6.3.14
   ADP [cytosol] + 4 H+ [extracellular space] + phosphate [cytosol] → ATP [cytosol] + H2O [cytosol] + 3 H+ [cytosol]
   Genes: AYP72_RS00030 and unknown genes and AYP72_RS00045 and AYP72_RS00035 and AYP72_RS00040 and unknown gene and AYP72_RS00025 and unknown gene

Biotin metabolism
1. biotin-carboxyl-carrier-protein:carbon-dioxide ligase (ADP-forming)
   Holocarboxylase (biotin covalent bound to Lys residue of apoC) + ATP + Bicarbonate → ADP + Carboxybiotin-carboxyl-carrier protein + H+ + phosphate  (cytosol)
   Genes: AYP72_RS08290 and AYP72_RS02730 and AYP72_RS08300 and unknown gene

Redox Metabolism
1. cytochrome oxidase bd (menaquinol-8: 2 protons), EC 1.10.3.12
   Menaquinol 8 [cytosol] + 2 H+ [cytosol] + 0.5 O2 [cytosol] → H2O [cytosol] + 2 H+ [extracellular space] + Menaquinone 8 [cytosol]
   Genes: AYP72_RS08780 or AYP72_RS08785

Purine metabolism
1. Deoxyadenosine Kinase, EC 2.7.1.145, 2.7.1.74, 2.7.1.76
   2-deoxyadenosine + ATP → dAMP(2-) + ADP + H+  (cytosol)
   Genes: (AYP72_RS04475 or AYP72_RS00800) and (AYP72_RS00800 or AYP72_RS04475)
2. Guanosine ribohydrolase, EC 3.2.2.1
   Guanosine + H2O → Guanine + D-ribose  (cytosol)
   Genes: AYP72_RS07750 or AYP72_RS04150 or AYP72_RS00105

Lysine biosynthesis
1. N-acetyl-L,L-diaminopimelate deacetylase, EC 3.5.1.47
   N6-Acetyl-LL-2,6-diaminoheptanedioate + H2O ⇌ LL-2,6-Diaminoheptanedioate + Acetate  (cytosol)
   Genes: AYP72_RS05095

Pyrimidine metabolism
1. DCMP Deaminase, EC 3.5.4.12
   dCMP + H2O + H+ ⇌ dUMP + Ammonium  (cytosol)
   Genes: AYP72_RS06025
2. uridine kinase (ITP:Uridine), EC 2.7.1.48
   ITP(3-) + Uridine → H+ + IDP(3-) + UMP  (cytosol)
   Genes: AYP72_RS11130

Coenzymes and prosthetic groups
1. 1,4-dihydroxy-2-naphthoate polyprenyltransferase, EC 2.5.1.74
   2-Demethylmenaquinone 7 + CO2 + NADH + Diphosphate → all-trans-Heptaprenyl diphosphate + 1,4-Dihydroxy-2-naphthoate + NAD+  (cytosol)

Vitamins and Cofactor Biosynthesis
1. 1,4-dihydroxy-2-naphthoyl-CoA synthase
   O-Succinylbenzoyl-CoA + H+ → 1,4-Dihydroxy-2-naphthoyl-CoA + H2O  (cytosol)
   Genes: AYP72_RS08770

N-Glycan biosynthesis
1. Farnesyltranstransferase (Trans, Trans, Cis-Geranylgeranyl Diphosphate-Generating), EC 2.5.1.-
   Farnesyl diphosphate + Isopentenyl diphosphate → trans,trans,cis-Geranylgeranyl diphosphate + Diphosphate  (cytosol)
   Genes: AYP72_RS06735

Teichoic acid biosynthesis
1. glycerol-3-phosphate cytidylyltransferase, EC 2.7.7.39
   CTP + Glycerol 3-phosphate + H+ → CDPglycerol + Diphosphate  (cytosol)
   Genes: AYP72_RS06275 or AYP72_RS11045
2. trans-hexaprenyltranstransferase, EC 2.5.1.30
   all-trans-Hexaprenyl diphosphate + Isopentenyl diphosphate → all-trans-Heptaprenyl diphosphate + Diphosphate  (cytosol)
   Genes: AYP72_RS08800 and unknown gene

Purine synthesis
1. phosphoribosylglycinamide synthetase, EC 6.3.4.13
   ATP + Glycine + 5-Phospho-beta-D-ribosylamine → ADP + N1-(5-Phospho-D-ribosyl)glycinamide + H+ + phosphate  (cytosol)
   Genes: AYP72_RS04080
2. phosphoribosylglycinamide formyltransferase, irreversible, EC 2.1.2.2
   N1-(5-Phospho-D-ribosyl)glycinamide + 10-Formyltetrahydrofolate → N2-Formyl-N1-(5-phospho-D-ribosyl)glycinamide + H+ + 5,6,7,8-Tetrahydrofolate  (cytosol)
   Genes: AYP72_RS04070

Glutathione metabolism
1. Gamma-glutamyltransferase, EC 2.3.2.2
   L-cysteinylglycine + L-glutamate → Reduced glutathione + H2O  (cytosol)

Glycine and Serine Metabolism
1. Glycine Hydroxymethyltransferase, Reversible, EC 2.1.2.1
   L-serine + 5,6,7,8-Tetrahydrofolate ⇌ 5,10-Methylenetetrahydrofolate + Glycine + H2O  (cytosol)
   Genes: AYP72_RS01930
2. Phosphoserine Transaminase, EC 2.6.1.52
   3-phosphonatooxypyruvate(3-) + L-glutamate → O-Phospho-L-serine + 2-Oxoglutarate  (cytosol)
   Genes: AYP72_RS01535

Lipopolysaccharide biosynthesis
1. Glucosyltransferase IV, reversible, EC 2.4.1.-
   Sucrose + phosphate ⇌ D-Fructose + D-Glucose 1-phosphate  (cytosol)
   Genes: AYP72_RS09555

Glutamate metabolism
1. Glutamine Synthetase, EC 6.3.1.2
   ATP + L-glutamate + Ammonium → ADP + L-glutamine + H+ + phosphate  (cytosol)
   Genes: AYP72_RS02550
2. glutamate dehydrogenase (NADP), EC 1.4.1.4
   L-glutamate + H2O + NADP+ ⇌ 2-Oxoglutarate + H+ + NADPH + Ammonium  (cytosol)
   Genes: AYP72_RS07280

Peptidoglycan biosynthesis
1. glutamine synthetase (uaagmda), EC 6.3.1.2
   Undecaprenyl-diphospho-N-acetylmuramoyl-(N-acetylglucosamine)-L-ala-D-glu-meso-2,6-diaminopimeloyl-D-ala-D-ala + ATP + Ammonium → Undecaprenyl-diphospho-N-acetylmuramoyl-(N-acetylglucosamine)-L-alanyl-D-glutaminyl-meso-2,6-diaminopimeloyl-D-alanyl-D-alanine + ADP + H+ + phosphate  (cytosol)
   Genes: AYP72_RS02550

Alternate Carbon and Nitrogen source, Dipeptide Metabolism
1. Hydrolysis of Glycylphenylalanine, EC 3.4.11.2
   Glycylphenylalanine + H2O ⇌ L-phenylalanine + Glycine  (cytosol)
   Genes: AYP72_RS04570 or AYP72_RS01150

Nitrogen metabolism
1. Carboxylic Acid Dissociation, EC 4.2.1.1
   CO2 + H2O ⇌ H+ + Bicarbonate  (cytosol)

Amino acids and related molecules
1. Histidinol-phosphate aminotransferase (EC 2.6.1.9)
   2-Oxoglutarate + L-Histidinol phosphate ⇌ 3-(Imidazol-4-yl)-2-oxopropyl phosphate + L-glutamate  (cytosol)
   Genes: AYP72_RS07440 and AYP72_RS07440

Lysine metabolism
1. L-2-Amino-6-oxopimelate conversion to 2,3,4,5-Tetrahydrodipicolinate (spontaneous)
   L-2-Amino-6-oxopimelate → H2O + H+ + 2,3,4,5-Tetrahydrodipicolinate  (cytosol)

Anaplerotic Reactions
1. malic enzyme (NAD), EC 1.1.1.38
   L-malate + NAD+ → CO2 + NADH + Pyruvate  (cytosol)
   Genes: AYP72_RS10230
2. Inorganic Diphosphatase, EC 3.6.1.1
   H2O + Diphosphate → H+ + 2 phosphate  (cytosol)
   Genes: AYP72_RS07495

Inositol phosphate metabolism
1. Myo-Inositol 3-Phosphatase, EC 3.1.3.25
   1D-myo-inositol 3-phosphate(2-) + H2O → myo-inositol + phosphate  (cytosol)
   Genes: AYP72_RS05980
2. Myo-Inositol 4-Phosphatase, EC 3.1.3.25
   1D-myo-inositol 4-phosphate(2-) + H2O → myo-inositol + phosphate  (cytosol)
   Genes: AYP72_RS05980

Nucleotides and nucleic acids
1. NAD kinase (dTTP), EC 2.7.1.23
   dTTP + NAD+ → dTDP + H+ + NADP+  (cytosol)
   Genes: AYP72_RS02065

Nicotinate and nicotinamide metabolism
1. NAPRTase, EC 2.4.2.11
   Nicotinate + H+ + 5-Phospho-alpha-D-ribose 1-diphosphate → Nicotinate D-ribonucleotide + Diphosphate  (cytosol)
   Genes: AYP72_RS01475

NAD Metabolism
1. Nicotinate D-Ribonucleotide Phosphohydrolase, EC 3.1.3.-, 3.1.3.5
   H2O + Nicotinate D-ribonucleotide → Nicotinate D-ribonucleoside + phosphate  (cytosol)
   Genes: AYP72_RS08920

Vitamin B2 metabolism
1. 5-Nucleotidase (dTMP), EC 3.1.3.35, 3.1.3.5, 3.1.3.89
   H2O + NMN → N-Ribosylnicotinamide + phosphate  (cytosol)
   Genes: AYP72_RS08920

Gluconeogenesis
1. pyruvate dehydrogenase (dihydrolipoamide) reversible, EC 2.3.1.12
   S-Acetyldihydrolipoamide + CoA ⇌ dihydrolipoamide + Acetyl-CoA  (cytosol)
   Genes: AYP72_RS04355

Vitamin B6 metabolism
1. Pyridoxine 5-Phosphate Oxidase, EC 1.4.3.5
   Pyridoxine 5-phosphate + O2 → Hydrogen peroxide + Pyridoxal 5-phosphate  (cytosol)
   Genes: AYP72_RS05070
2. Pyridoxamine 5-Phosphate Oxidase, EC 1.4.3.5
   Pyridoxamine 5-phosphate + H2O + O2 → Hydrogen peroxide + Ammonium + Pyridoxal 5-phosphate  (cytosol)
   Genes: AYP72_RS05070

Tyrosine, Tryptophan, and Phenylalanine Metabolism
1. Phenylalanine Transaminase, EC 2.6.1.1, 2.6.1.42, 2.6.1.5, 2.6.1.57, 2.6.1.58, 2.6.1.9
   2-Oxoglutarate + L-phenylalanine ⇌ keto-phenylpyruvate + L-glutamate  (cytosol)
   Genes: AYP72_RS07440 and AYP72_RS07440
2. Tyrosine Transaminase, EC 2.6.1.1, 2.6.1.5, 2.6.1.57, 2.6.1.9
   2-Oxoglutarate + L-tyrosine ⇌ 3-(4-hydroxyphenyl)pyruvate + L-glutamate  (cytosol)
   Genes: AYP72_RS01765 or AYP72_RS07560 or AYP72_RS01745 or AYP72_RS10945 or AYP72_RS07430 or AYP72_RS07945 or (AYP72_RS07440 and AYP72_RS07440)

CoA Biosynthesis
1. Phosphopantothenate-Cysteine Ligase, EC 6.3.2.-, 6.3.2.5
   D-4-Phosphopantothenate + ATP + L-cysteine → N-((R)-4-Phosphopantothenoyl)-L-cysteine + AMP + H+ + Diphosphate  (cytosol)
   Genes: AYP72_RS02530

ATP-driven transport
1. raffinose transport via ABC system (import)
   ATP [cytosol] + H2O [cytosol] + Raffinose [extracellular space] → Raffinose [cytosol] + ADP [cytosol] + H+ [cytosol] + phosphate [cytosol]

Raffinose Metabolism
1. raffinose hydrolyzing enzyme, EC 3.2.1.26
   H2O + Raffinose → D-Fructose + Melibiose  (cytosol)
   Genes: AYP72_RS10275 or AYP72_RS05245

LIPOATE METABOLISM
1. RE1944, EC 2.3.1.65
   Lipoate + ATP ⇌ lipoyl-AMP(1-) + Diphosphate  (cytosol)
   Genes: AYP72_RS04345

PEP-dependent transporter
1. D sorbitol transport via PEPPyr PTS
   Phosphoenolpyruvate [cytosol] + D-glucitol [extracellular space] → D-Sorbitol 6-phosphate [cytosol] + Pyruvate [cytosol]
   Genes: unknown gene and AYP72_RS10145 and unknown gene and AYP72_RS00775 and AYP72_RS00770

Butanoate metabolism
1. succinate-semialdehyde dehydrogenase (NAD), reversible, EC 1.2.1.16, 1.2.1.24
   Succinic semialdehyde + H2O + NAD+ ⇌ 2 H+ + NADH + Succinate  (cytosol)
   Genes: AYP72_RS02390 or AYP72_RS01410

Plant polysaccharide degradation
1. a-galactosidase (stachyose), EC 3.2.1.22
   Stachyose + H2O ⇌ D-Galactose + Raffinose  (cytosol)
   Genes: AYP72_RS09550 or AYP72_RS01885

Cofactor and Prosthetic Group Metabolism
1. hydrogen peroxide reductase (thioredoxin), EC 1.11.1.7
   Hydrogen peroxide + Reduced thioredoxin → 2 H2O + Oxidized thioredoxin  (cytosol)
   Genes: AYP72_RS08595 or AYP72_RS09575

Thiamine metabolism
1. Thiamin Pyrophosphokinase (Ec 2.7.6.2)
   ATP + Thiamin → AMP + H+ + Thiamine diphosphate  (cytosol)
   Genes: AYP72_RS02490

Sulfur metabolism
1. Thioredoxin reductase (EC 1.8.1.9)
   H+ + NADPH + Oxidized thioredoxin ⇌ NADP+ + Reduced thioredoxin  (cytosol)
   Genes: AYP72_RS04930 or AYP72_RS01595

Glyoxylate and dicarboxylate metabolism
1. tartronate semialdehyde reductase irreversible
   2-Hydroxy-3-oxopropanoate + H+ + NADH → D-glycerate + NAD+  (cytosol)
   Genes: AYP72_RS00960
2. tartronate semialdehyde reductase, NADP, EC 1.1.1.60
   2-Hydroxy-3-oxopropanoate + H+ + NADPH ⇌ D-glycerate + NADP+  (cytosol)
   Genes: AYP72_RS00960